1316411.3 (emmamglass/Bacterial_Pathogens_GENRE_Database): Selenocompound metabolism
Organism: Streptococcus sp. HSISS2
8 reactions and 25 genes.
The model file names no subsystems; reactions are grouped by the subsystem or pathway that their identifiers have in BiGG, VMH, KEGG or MetaCyc, so a group may be only a fragment of its pathway.
Gene identifiers with a prefix, such as git:C6V83_10585, appear to be sequence matches in KEGG and can belong to other species.

- 3 NADPH + Selenite + 4 H+ <-> 3 H2O + 3 NADP + Selenide in the cytosol. Hydrogen selenide:NADP+ oxidoreductase (EC 1.8.1.-, 1.8.1.9), encoded by git:C6V83_10585 or tfa:BW733_11380 or ssr:SALIVB_1768 or taci:TDSAC_0959 or psea:WY02_20025 or bprc:D521_1445.
- Selenocysteine + AH2 <-> L-Alanine + Selenide + A in the cytosol. CHLREDRAFT_179884 aminotransferase-like protein [SP:A8JGE3_CHLRE] (EC 4.4.1.16), encoded by rvi:RVIR1_05940 or cuj:CUL131002_1183c or ssr:SALIVB_0198.
- Methylselenic acid + 2 NADPH + 3 H+ <-> Methaneselenol + 2 H2O + 2 NADP in the cytosol. methaneselenol:NADP+ oxidoreductase (EC 1.8.1.9), encoded by git:C6V83_10585 or tfa:BW733_11380 or ssr:SALIVB_1768 or taci:TDSAC_0959 or psea:WY02_20025 or bprc:D521_1445.
- Selenate + ATP <-> PPi + Adenylylselenate in the cytosol. ATP:selenate adenylyltransferase (EC 2.7.7.4), encoded by anc:GBB76_10480 or bob:GN304_01215 or brc:BCCGELA001_32535 or gur:Gura_3828 or bvl:BF3285c1_0489 or gao:A2G06_08380.
- Selenocysteine + O-Phosphorylhomoserine <-> Selenocystathionine + Phosphate in the cytosol. O-phosphorylhomoserine phosphate-lyase (adding selenocysteine) (EC 2.5.1.48), encoded by ssr:SALIVB_0349.
- H2O + Selenocystathionine <-> NH3 + Pyruvate + Selenohomocysteine in the cytosol. Selenocystathionine L-homocysteine-lyase (deaminating) (EC 4.4.1.8), encoded by tta:Theth_1508 or ssah:HSISS4_00280.
- Selenohomocysteine + 5-Methyltetrahydropteroyltri-L-glutamate <-> Selenomethionine + Tetrahydropteroyltri-L-glutamate in the cytosol. 5-methyltetrahydropteroyltri-L-glutamate:L-selenohomocysteine Se-methyltransferase (EC 2.1.1.13, 2.1.1.14), encoded by ssr:SALIVB_2096 or ste:STER_0831 or stf:Ssal_00053 or daa:AKL17_2636 or stf:Ssal_00933.
- ATP + 2 H+ + Selenomethionine + tRNA(Met) <-> Selenomethionyl-tRNA(Met) + PPi + AMP in the cytosol. Selenomethionine:tRNAMet ligase (AMP-forming) (EC 6.1.1.10), encoded by ssr:SALIVB_0443 or seqi:A6J79_05100.